Organism: Homo sapiens
Category: Metabolite Pathway / Metabolic

## Reactions and transport
1. NADH + Dihydroxyacetone phosphate + Hydrogen Ion => NAD + Glycerol 3-phosphate; enzyme: Glycerol-3-phosphate dehydrogenase [NAD(+)], cytoplasmic (GPD1)
2. Isoheneicosanoyl-CoA + Glycerol 3-phosphate => Coenzyme A + LPA(i-21:0/0:0); enzyme: Glycerol-3-phosphate acyltransferase 1, mitochondrial (GPAM)
3. LPA(i-21:0/0:0) + Isononadecanoyl-CoA => Coenzyme A + PA(i-21:0/i-19:0); enzyme: 1-acyl-sn-glycerol-3-phosphate acyltransferase alpha (AGPAT1)
4. Water + PA(i-21:0/i-19:0) => DG(i-21:0/i-19:0/0:0) + Phosphate; enzyme: Phosphatidate phosphatase LPIN1 (LPIN1)
5. DG(i-21:0/i-19:0/0:0) + Heneicosanoyl-CoA => Coenzyme A + TG(i-21:0/i-19:0/21:0); enzyme: Diacylglycerol O-acyltransferase 1 (DGAT1)

## Linked pathways
Glycolysis via Dihydroxyacetone phosphate

## Proteins
Glycerol-3-phosphate acyltransferase 1, mitochondrial (GPAM, Q9HCL2); Glycerol-3-phosphate dehydrogenase [NAD(+)], cytoplasmic (GPD1, P21695); 1-acyl-sn-glycerol-3-phosphate acyltransferase alpha (AGPAT1, Q99943); Diacylglycerol O-acyltransferase 1 (DGAT1, O75907); Phosphatidate phosphatase LPIN1 (LPIN1, Q14693)

## Metabolites
Coenzyme A; DG(i-21:0/i-19:0/0:0); Dihydroxyacetone phosphate; Glycerol 3-phosphate; Heneicosanoyl-CoA; Hydrogen Ion; Isoheneicosanoyl-CoA; Isononadecanoyl-CoA; LPA(i-21:0/0:0); NAD; NADH; PA(i-21:0/i-19:0); Phosphate; TG(i-21:0/i-19:0/21:0); Water

## Description
A triglyceride (TG, triacylglycerol, TAG, or triacylglyceride) is an ester derived from glycerol and three fatty acids. Triglycerides are the main constituents of body fat in humans and other animals, as well as vegetable fat. They are also present in the blood to enable the bidirectional transference of adipose fat and blood glucose from the liver, and are a major component of human skin oils. (Wikipedia) De novo biosynthesis of triglycerides is also known as the phosphatidic acid pathway, and it is mainly associated with the liver and adipose tissue. All membrane-localized enzymes are coloured dark green in the image. First, dihydroxyacetone phosphate (or glycerone phosphate) from glycolysis is used by the cytosolic enzyme glycerol-3-phosphate dehydrogenase [NAD(+)] to synthesize sn-glycerol 3-phosphate. Second, the mitochondrial outer membrane enzyme glycerol-3-phosphate acyltransferase esterifies an acyl-group to the sn-1 position of sn-glycerol 3-phosphate to form 1-acyl-sn-glycerol 3-phosphate (lysophosphatidic acid or LPA). The next three steps are localized to the endoplasmic reticulum membrane. The enzyme 1-acyl-sn-glycerol-3-phosphate acyltransferase converts LPA into phosphatidic acid (1,2-diacyl-sn-glycerol 3-phosphate) by esterifying an acyl-group to the sn-2 position of the glycerol backbone. Next, magnesium-dependent phosphatidate phosphatase catalyzes the conversion of phosphatidic acid into diacylglycerol. Last, the enzyme diacylglycerol O-acyltransferase synthesizes triacylglycerol from diacylglycerol and a fatty acyl-CoA.

## References
PMID 18238778, PMID 21873652, PMID 16214399, PMID 8944226, PMID 24549054, PMID 7772607, PMID 14702039, PMID 17974005

Pathway: De Novo Triacylglycerol Biosynthesis TG(i-21:0/i-19:0/21:0) (SMP0041443, PW042347)